A KEGG organism pathway
Organism: Paenarthrobacter sp. R1 (Prokaryotes > Bacteria > Actinomycetota > Paenarthrobacter)
Genes are placed on KEGG's reference pathway by orthology. The organism may not use every step.
Only part of this genome's gene assignments is listed here.

## Genes
QN084_04825: RNA degradosome polyphosphate kinase [K00937; EC 2.7.4.1]
QN084_19070: polyribonucleotide nucleotidyltransferase [K00962; EC 2.7.7.8]
eno (QN084_01360): (GenBank) phosphopyruvate hydratase [K01689; EC 4.2.1.11]
eno (QN084_12730): (GenBank) phosphopyruvate hydratase [K01689; EC 4.2.1.11]
eno (QN084_17725): (GenBank) phosphopyruvate hydratase [K01689; EC 4.2.1.11]
rho (QN084_02905): transcription termination factor Rho [K03628]
QN084_15285: RecQ family ATP-dependent DNA helicase [K03654; EC 5.6.2.4]
QN084_16155: RecQ family ATP-dependent DNA helicase [K03654; EC 5.6.2.4]
dnaK (QN084_07760): molecular chaperone DnaK [K04043]
groL (QN084_04245): (GenBank) chaperonin GroEL [K04077; EC 5.6.1.7]
groL (QN084_16560): (GenBank) chaperonin GroEL [K04077; EC 5.6.1.7]
QN084_04965: DEAD\/DEAH box helicase [K05592; EC 5.6.2.7]
QN084_00570: Rne\/Rng family ribonuclease [K08300; EC 3.1.26.12]

This pathway is RNA degradation - Paenarthrobacter sp. R1.
KEGG pathway phrz03018
Class: Genetic Information Processing > Folding, sorting and degradation
